# Pantothenate and CoA biosynthesis - Helicobacter pylori BM012S
KEGG pathway hez00770
Organism: Helicobacter pylori BM012S (Prokaryotes > Bacteria > Campylobacterota > Helicobacter)
The steps and any description are KEGG's general ones. This genome's genes are matched to them by orthology.
Class: Metabolism > Metabolism of cofactors and vitamins

[Coenzyme A biosynthesis, pantothenate => CoA (module M00120, complete in this genome)]
Step 1: Pantothenate => D-4'-Phosphopantothenate. ATP + Pantothenate <=> ADP + D-4'-Phosphopantothenate (R03018, EC 2.7.1.33). Catalysed by type III pantothenate kinase: U064_1169.
Step 2: D-4'-Phosphopantothenate => (R)-4'-Phosphopantothenoyl-L-cysteine. CTP + D-4'-Phosphopantothenate + L-Cysteine <=> CMP + Diphosphate + (R)-4'-Phosphopantothenoyl-L-cysteine (R04231, EC 6.3.2.5). Catalysed by phosphopantothenoylcysteine decarboxylase / phosphopantothenate---cysteine ligase: U064_1149.
Step 3: (R)-4'-Phosphopantothenoyl-L-cysteine => Pantetheine 4'-phosphate. (R)-4'-Phosphopantothenoyl-L-cysteine <=> Pantetheine 4'-phosphate + CO2 (R03269, EC 4.1.1.36). Catalysed by phosphopantothenoylcysteine decarboxylase / phosphopantothenate---cysteine ligase: U064_1149.
Step 4: Pantetheine 4'-phosphate <=> Dephospho-CoA. ATP + Pantetheine 4'-phosphate <=> Diphosphate + Dephospho-CoA (R03035, EC 2.7.7.3). Catalysed by pantetheine-phosphate adenylyltransferase: U064_1501.
Step 5: Dephospho-CoA => CoA. ATP + Dephospho-CoA <=> ADP + CoA (R00130, EC 2.7.1.24). Catalysed by dephospho-CoA kinase: U064_1139.

[Pantothenate biosynthesis, valine/L-aspartate => pantothenate (module M00119, partly present)]
Step 1: L-Valine <=> 3-Methyl-2-oxobutanoic acid. L-Valine + 2-Oxoglutarate <=> 3-Methyl-2-oxobutanoic acid + L-Glutamate (R01214, EC 2.6.1.42). Catalysed by branched-chain amino acid aminotransferase: U064_1494.
Step 2: 3-Methyl-2-oxobutanoic acid => 2-Dehydropantoate. 5,10-Methylenetetrahydrofolate + 3-Methyl-2-oxobutanoic acid + H2O <=> Tetrahydrofolate + 2-Dehydropantoate (R01226, EC 2.1.2.11). Catalysed by 3-methyl-2-oxobutanoate hydroxymethyltransferase: U064_1267.
Step 3: 2-Dehydropantoate <=> (R)-Pantoate. Reaction R02472. No gene is listed for this step.
Step 4: New starting compound: L-Aspartate => beta-Alanine. L-Aspartate <=> beta-Alanine + CO2 (R00489, EC 4.1.1.11). Catalysed by aspartate 1-decarboxylase: U064_0035.
Step 5: (R)-Pantoate + beta-Alanine => Pantothenate. ATP + (R)-Pantoate + beta-Alanine <=> AMP + Diphosphate + Pantothenate (R02473, EC 6.3.2.1). Catalysed by pantoate--beta-alanine ligase: U064_0006.

[Further reactions]
  CoA + Apo-[acyl-carrier protein] => Acyl-carrier protein + Adenosine 3',5'-bisphosphate. CoA + Apo-[acyl-carrier protein] <=> Adenosine 3',5'-bisphosphate + Acyl-carrier protein (R01625, EC 2.7.8.7). Catalysed by holo-[acyl-carrier protein] synthase: U064_1116.
  (S)-2-Acetolactate => (R)-2,3-Dihydroxy-3-methylbutanoate. (R)-2,3-Dihydroxy-3-methylbutanoate + NADP+ <=> (S)-2-Acetolactate + NADPH + H+ (R04439, EC 1.1.1.86). Catalysed by ketol-acid reductoisomerase: U064_0675.
  Pantetheine => Pantetheine 4'-phosphate. ATP + Pantetheine <=> ADP + Pantetheine 4'-phosphate (R02971, EC 2.7.1.33). Catalysed by type III pantothenate kinase: U064_1169.
  N-((R)-Pantothenoyl)-L-cysteine => (R)-4'-Phosphopantothenoyl-L-cysteine. ATP + N-((R)-Pantothenoyl)-L-cysteine <=> ADP + (R)-4'-Phosphopantothenoyl-L-cysteine (R04391, EC 2.7.1.33). Catalysed by type III pantothenate kinase: U064_1169.

[Modules complete in this genome]
  Coenzyme A biosynthesis, pantothenate => CoA (M00120)
